Pathway: Glycerolipid metabolism - Anaeromyxobacter sp. K
KEGG pathway ank00561
Organism: Anaeromyxobacter sp. K (Prokaryotes > Bacteria > Myxococcota > Anaeromyxobacter)
Genes are placed on KEGG's reference pathway by orthology. The organism may not use every step.
Only part of this genome's gene assignments is listed here.
Class: Metabolism > Lipid metabolism

## Reactions
Glycerol => sn-Glycerol 3-phosphate. ATP + Glycerol <=> ADP + sn-Glycerol 3-phosphate (R00847, EC 2.7.1.30). Catalysed by glycerol kinase: AnaeK_3540.
Acyl phosphate + sn-Glycerol 3-phosphate => 1-Acyl-sn-glycerol 3-phosphate. Acyl phosphate + sn-Glycerol 3-phosphate <=> 1-Acyl-sn-glycerol 3-phosphate + Orthophosphate (R12241, EC 2.3.1.275). Catalysed by acyl phosphate:glycerol-3-phosphate acyltransferase: AnaeK_4326.
Glycerol <=> D-Glyceraldehyde. Glycerol + NADP+ <=> D-Glyceraldehyde + NADPH + H+ (R01041, EC 1.1.1.2). Catalysed by alcohol dehydrogenase (NADP+): AnaeK_3351.
